Organism: Rattus norvegicus
Category: Metabolite Pathway / Metabolic
Propagated by homology from PW016498

Summary
Phosphatidylethanolamines (PE) are a class of phospholipids that incorporate a phosphoric acid headgroup into a diacylglycerol backbone. They are the second most abundant phospholipid in eukaryotic cell membranes, and contrary to phosphatidylcholine, it is concentrated with phosphatidylserine in the cell membrane's inner leaflet. In the visualization, all enzymes that are dark green in colour are membrane-localized. The first pathway synthesizes phosphatidylethanolamine from ethanolamine via the Kennedy pathway. First, the cytosol-localized enzyme choline/ethanolamine kinase catalyzes the conversion of choline into phosphocholine. Second, choline-phosphate cytidylyltransferase, localized to the endoplasmic reticulum membrane, catalyzes the conversion of phosphocholine to CDP-choline. Last, choline/ethanolaminephosphotransferase catalyzes phosphatidylcholine biosynthesis from CDP-choline. It requires either magnesium or manganese ions as cofactors. Phosphatidylethanolamine is also synthesized from phosphatidylserine at the mitochondrial inner membrane by phosphatidylserine decarboxylase. Phosphatidylserine, itself, is synthesized using a base-exchange reaction with phosphatidylcholine. This reaction is catalyzed by phosphatidylserine synthase which is located in the endoplasmic reticulum membrane.

Proteins
Phosphatidylserine decarboxylase proenzyme, mitochondrial (Pisd, D3ZAW2); Phosphatidylserine synthase 1 (Ptdss1, Q5PQL5); Ethanolamine-phosphate cytidylyltransferase (Pcyt2, O88637); Choline kinase alpha (Chka, Q01134); Cholinephosphotransferase 1 (Chpt1, Q66H21)

Metabolites
Adenosine diphosphate; Adenosine triphosphate; CDP-Ethanolamine; Carbon dioxide; Choline; Cytidine monophosphate; Cytidine triphosphate; DG(20:5(5Z,8Z,11Z,14Z,17Z)/22:0/0:0); Ethanolamine; Hydrogen Ion; L-Serine; O-Phosphoethanolamine; PC(20:5(5Z,8Z,11Z,14Z,17Z)/22:0); PE(20:5(5Z,8Z,11Z,14Z,17Z)/22:0); PS(20:5(5Z,8Z,11Z,14Z,17Z)/22:0); Pyrophosphate

Reactions and transport
1. PC(20:5(5Z,8Z,11Z,14Z,17Z)/22:0) + L-Serine => PS(20:5(5Z,8Z,11Z,14Z,17Z)/22:0) + Choline; catalyst: Phosphatidylserine synthase 1 (Ptdss1); EC 2.7.8.-
2. Transport: PS(20:5(5Z,8Z,11Z,14Z,17Z)/22:0) [Endoplasmic Reticulum Membrane] => PS(20:5(5Z,8Z,11Z,14Z,17Z)/22:0) [Mitochondrial Inner Membrane]
3. PS(20:5(5Z,8Z,11Z,14Z,17Z)/22:0) => Carbon dioxide + PE(20:5(5Z,8Z,11Z,14Z,17Z)/22:0); catalyst: Phosphatidylserine decarboxylase proenzyme, mitochondrial (Pisd)
4. Transport: PE(20:5(5Z,8Z,11Z,14Z,17Z)/22:0) [Endoplasmic Reticulum Membrane] => PE(20:5(5Z,8Z,11Z,14Z,17Z)/22:0) [Mitochondrial Inner Membrane]
5. Ethanolamine + Adenosine triphosphate => Adenosine diphosphate + Hydrogen Ion + O-Phosphoethanolamine; catalyst: Choline/ethanolamine kinase (Chka); EC 2.7.1.82
6. Cytidine triphosphate + O-Phosphoethanolamine => CDP-Ethanolamine + Pyrophosphate; catalyst: Ethanolamine-phosphate cytidylyltransferase (Pcyt2); EC 2.7.7.14
7. DG(20:5(5Z,8Z,11Z,14Z,17Z)/22:0/0:0) + CDP-Ethanolamine => Cytidine monophosphate + PE(20:5(5Z,8Z,11Z,14Z,17Z)/22:0); catalyst: Cholinephosphotransferase 1 (Chpt1)

Linked pathways
Phosphatidylcholine Biosynthesis via PC(20:5(5Z,8Z,11Z,14Z,17Z)/22:0)

References
PMID 15057822, PMID 15632090, PMID 22673903, PMID 15489334, PMID 6862014, PMID 2618245

Pathway: Phosphatidylethanolamine Biosynthesis PE(20:5(5Z,8Z,11Z,14Z,17Z)/22:0) (SMP0087861, PW088880)